EMBL GEMs Neisseria bacilliformis ATCC BAA 1200, a genome-scale metabolic model of Neisseria bacilliformis ATCC BAA 1200: subsystems with one or two reactions
The model file names no subsystems; reactions are grouped by the subsystem or pathway that their identifiers have in BiGG, VMH, KEGG or MetaCyc, so a group may be only a fragment of its pathway.

Lipids
- Acetyl-CoA + Decanoyl CoA ⇌ 3-Oxododecanoyl-CoA + Coenzyme A in the cytosol. Acetyl CoA C acyltransferase  decanoyl CoA (EC 2.3.1.16), no gene assigned.
- Nicotinamide adenine dinucleotide + Decanoyl CoA ⇌ Trans-Dec-2-enoyl-CoA + H+ + Nicotinamide adenine dinucleotide - reduced in the cytosol. Acyl CoA dehydrogenase  decanoyl CoA (EC 1.1.1, 1.3.99.3), no gene assigned.

Aminosugars metabolism
- N-Acetyl-D-glucosamine 6-phosphate ⇌ N-Acetyl-D-glucosamine 1-phosphate in the cytosol. Phosphoacetylglucosamine mutase (EC 5.4.2.3), no gene assigned.

Fatty Acid Degradation
- Crotonoyl-CoA + H+ + Nicotinamide adenine dinucleotide - reduced → Butanoyl-CoA + Nicotinamide adenine dinucleotide in the cytosol. Acyl-CoA dehydrogenase (butanoyl-CoA) (EC 1.3.99.2), encoded by H3L91_RS02720.

Nucleotides and nucleic acids
- ATP + Deoxycytidine → ADP + DCMP + H+ in the cytosol. Deoxycytidine kinase (EC 2.7.1.145, 2.7.1.213, 2.7.1.74), encoded by H3L91_RS07735.

Thiamine metabolism
- 5-amino-1-(5-phospho-D-ribosyl)imidazole + 2 H+ → 4-Amino-5-hydroxymethyl-2-methylpyrimidine + Glycolaldehyde + Phosphate in the cytosol. 4 amino 5 hydroxymethyl 2 methylpyrimidine synthetase, no gene assigned.

Purine metabolism (De novo)
- 5-amino-1-(5-phospho-D-ribosyl)imidazole + ATP + CO2 + H2O → 5-amino-1-(5-phospho-D-ribosyl)imidazole-4-carboxylate + ADP + 2 H+ + Phosphate in the cytosol. Phosphoribosylaminoimidazole carboxylase  ATP dependent, encoded by purE and H3L91_RS08855.

TCA cycle
- Nicotinamide adenine dinucleotide + Dihydrolipoamide → H+ + Nicotinamide adenine dinucleotide - reduced + Lipoamide in the cytosol. Pyruvate dehydrogenase (dihydrolipoamide dehydrogenase) reversible (EC 1.8.1.4), encoded by lpdA.
- 2-Oxoglutarate + H+ + Lipoamide ⇌ CO2 + S Succinyldihydrolipoamide in the cytosol. Oxoglutarate dehydrogenase (lipoamide) (EC 1.2.4.2), encoded by H3L91_RS08555.

Aromatic Compound degradation
- Coenzyme A + 4 H+ + O-Succinylbenzoyl-CoA ⇌ Succinyl-CoA + Benzoyl-CoA in the cytosol. Benzoylsuccinyl-CoA thiolase, no gene assigned.
- 4 H+ + Succinyl-CoA + Benzoate ⇌ Succinate + Benzoyl-CoA in the cytosol. Succinyl:benzoate CoA transferase, no gene assigned.

Butanoate metabolism
- Nicotinamide adenine dinucleotide + R R 2 3 Butanediol ⇌ H+ + Nicotinamide adenine dinucleotide - reduced + R Acetoin in the cytosol. R R  butanediol dehydrogenase (EC 1.1.1.4), encoded by H3L91_RS10035.
- CO2 + H2O ⇌ H+ + Bicarbonate in the cytosol. HCO3 equilibration reaction (EC 4.2.1.1), encoded by H3L91_RS01445 (can also be spontaneous).

Vitamins and Cofactor Biosynthesis
- 2 S-Adenosyl-L-methionine + Coproporphyrinogen III + 2 Nicotinamide adenine dinucleotide phosphate - reduced + 2 Ferredoxin (oxidized form 4:2) → 2 CO2 + 2 5'-Deoxyadenosine + 2 H+ + 2 L-Methionine + 2 Nicotinamide adenine dinucleotide phosphate + Protoporphyrinogen IX + 2 Ferredoxin (reduced form 4:2) in the cytosol. Oxygen Independent coproporphyrinogen-III oxidase, encoded by hutW.
- D-4'-Phosphopantothenate + CTP + L-Cysteine → N-((R)-4-Phosphopantothenoyl)-L-cysteine + CDP + H+ + Phosphate in the cytosol. Phosphopantothenate-cysteine ligase (EC 6.3.2.5), encoded by coaBC.

Purine metabolism
- ATP + Deoxyadenosine → ADP + DAMP + H+ in the cytosol. Deoxyadenosine kinase (EC 2.7.1.76), encoded by H3L91_RS07735.
- ATP + Deoxyguanosine → ADP + DGMP + H+ in the cytosol. Deoxyguanosine kinase (EC 2.7.1.113, 2.7.1.145, 2.7.1.74), no gene assigned.

Folate biosynthesis
- Dihydroneopterin → Glycolaldehyde + 2 Amino 4 hydroxy 6 hydroxymethyl 7 8 dihydropteridine in the cytosol. Dihydroneopterin aldolase, encoded by folK.
- 4-Aminobenzoate + 2 Amino 4 hydroxy 6 hydroxymethyl 7 8 dihydropteridine → Dihydropteroate + H2O in the cytosol. Dihydropteroate synthase, encoded by folP.

Riboflavin metabolism
- GTP + 3 H2O → Formate + 2 H+ + Diphosphate + 2 5 Diamino 6 hydroxy 4 5 phosphoribosylamino pyrimidine in the cytosol. GTP cyclohydrolase II, encoded by ribA or WP_007342832.1.
- H+ + H2O + 2 5 Diamino 6 hydroxy 4 5 phosphoribosylamino pyrimidine → 5-Amino-6-(5'-phosphoribosylamino)uracil + Ammonium in the cytosol. Diaminohydroxyphosphoribosylaminopyrimidine deaminase, encoded by ribD.

Phosphate and sulfur
- Methanesulfonate + O2 + Flavin mononucleotide reduced → Formaldehyde + FMN + H+ + H2O + Sulfite in the cytosol. FmnRD dependent monooxygenase  methanesulfonate, no gene assigned.

Energy Metabolism
- 2 Fe3+ [extracellular space] + Ubiquinol [cytosol] → 2 Fe2+ [extracellular space] + 2 H+ [extracellular space] + Ubiquinone [cytosol]. Quinon:iron(III) oxidoreductase, no gene assigned.
- 3 H+ [cytosol] + Nicotinamide adenine dinucleotide - reduced [cytosol] + Ubiquinone [cytosol] → Nicotinamide adenine dinucleotide [cytosol] + 2 H+ [extracellular space] + Ubiquinol [cytosol]. NADH dehydrogenase, encoded by nuoF.

Membrane bioenergetics
- FMN + H+ + Nicotinamide adenine dinucleotide phosphate - reduced → Nicotinamide adenine dinucleotide phosphate + Flavin mononucleotide reduced in the cytosol. FMN reductase  NADPH dependent, encoded by nfsA.

Galactose metabolism
- H2O + Tryptophanyl-beta-D-glucuronide → D-Glucuronate + H+ + L-Tryptophan in the cytosol. Beta-glucuronidase (tryptophanyl), no gene assigned.
- L-Tryptophan + UDP-D-glucuronate ⇌ UDP + Tryptophanyl-beta-D-glucuronide in the cytosol. Glucuronosyltransferase (tryptophanyl), no gene assigned.

Glyoxylate Metabolism
- ATP + (R)-Glycerate → 3-Phospho-D-glycerate + ADP + H+ in the cytosol. Glycerate kinase (EC 2.7.1.31), no gene assigned.

Glyoxylate and dicarboxylate metabolism
- Glycolate + O2 → Glyoxylate + Hydrogen peroxide in the cytosol. Glycolate oxidase (EC 1.1.3.15), encoded by H3L91_RS08715.
- Glyoxylate + L-Serine ⇌ Glycine + Hydroxypyruvate in the cytosol. Serine-glyoxilate aminotransferase (EC 2.6.1.45), no gene assigned.

Glutathione metabolism
- Reduced glutathione + H2O → Cys-Gly + L-Glutamate in the cytosol. Glutathione hydralase (periplasmic) (EC 3.4.19, 3.4.19.13), no gene assigned.

Tyrosine metabolism
- 2-Hydroxyhepta-2-4-dienedioate ⇌ 2-Oxohept-3-ene-1,7-dioate in the cytosol. 2-hydroxyhepta-2,4-diene-1,7-dioate isomerase, encoded by H3L91_RS01130.

Central Metabolism
- Butanoyl-CoA ⇌ Isobutyryl-CoA in the cytosol. Isobutyryl-CoA mutase (EC 5.4.99.13), no gene assigned.
- Myo-Inositol + Nicotinamide adenine dinucleotide → H+ + Nicotinamide adenine dinucleotide - reduced + 2-Inosose in the cytosol. Inositol 2-dehydrogenase (EC 1.1.1.18), encoded by H3L91_RS10800.

Anaplerotic Pathway
- Menaquinol 8 + 2 Pyruvate + Dihydrolipoyl carrier protein LarG ⇌ 2 D-Lactate + Menaquinone 8 + Lipoyl carrier protein LarG in the cytosol. Lactate dehydrogenase, no gene assigned.

Glycine, serine and threonine metabolism
- Nicotinamide adenine dinucleotide + Dihydrolipoyl carrier protein LarG → H+ + Nicotinamide adenine dinucleotide - reduced + Lipoyl carrier protein LarG in the cytosol. Dihydrolipoamide dehydrogenase, no gene assigned.
- L-Serine → H+ + Pyruvate + Ammonia in the cytosol. SER AL (EC 4.3.1.19), encoded by ilvA.

Fructose and mannose metabolism
- GTP + H+ + D-Mannose 1-phosphate → GDP-D-mannose + Diphosphate in the cytosol. Mannose 1 phosphate guanylyltransferase (EC 2.7.7.13), encoded by murU.

Carbohydrates and related molecules
- 2-Methylcitrate ⇌ Methylisocitrate in the cytosol. Methyl cis aconitase, no gene assigned.

Polyprenyl Metabolism
- 2-C-methyl-D-erythritol 2,4-cyclodiphosphate + H+ → 1-hydroxy-2-methyl-2-(E)-butenyl 4-diphosphate + H2O in the cytosol. 2C-methyl-D-erythritol 2,4 cyclodiphosphate dehydratase, encoded by ispG.

Nitrogen metabolism
- H+ + Nitrous oxide + Nicotinamide adenine dinucleotide - reduced → H2O + Nicotinamide adenine dinucleotide + Nitrogen in the cytosol. Nitrous oxide reductase (nadh) (EC 1.7.99.6), no gene assigned.
- Menaquinol 8 [cytosol] + 2 Nitric oxide [periplasm] → Menaquinone 8 [cytosol] + H2O [periplasm] + Nitrous oxide [periplasm]. Nitric Oxide reductase (cytochrome b) periplasmic, encoded by H3L91_RS08530.

NAD Metabolism
- ATP + Deamino-NAD+ + L-Glutamine + H2O → AMP + L-Glutamate + H+ + Nicotinamide adenine dinucleotide + Diphosphate in the cytosol. Nicotinate-mononucleotide adenylyltransferase (EC 6.3.5.1), encoded by nadE.

Channel-type facilitator
- Nitrite [cytosol] → Nitrite [extracellular space]. Nitrite transport, extracellular, no gene assigned.

Other
- H+ + Ammonia ⇌ Ammonium in the cytosol. Ammomnium proton dissociation, spontaneous (no gene).

Biomass and maintenance functions
- ATP + H2O → ADP + H+ + Phosphate in the cytosol. Nucleoside-triphosphatase (ATP) (EC 3.6.4.9), encoded by rsgA or hscA or ftsH or H3L91_RS10535.
- ATP + H2O → ADP + H+ + Phosphate in the cytosol. ATP maintenance requirement (EC 3.6.1.15, 3.6.1.3, 3.6.1.5), spontaneous (no gene).

Amino Acid Metabolism
- N2-Acetyl-L-ornithine + L-Glutamate ⇌ N-Acetyl-L-glutamate + Ornithine in the cytosol. Ornithine transacetylase (EC 2.3.1.35), encoded by argJ.

Aromatic Acid Breakdown
- Phenylacetic acid [extracellular space] ⇌ Phenylacetic acid [periplasm]. Phenylacetic acid transport via outer membrane porin, no gene assigned.

Gluconeogenesis
- H+ + Pyruvate + Lipoamide → CO2 + S-Acetyldihydrolipoamide in the cytosol. Pyruvate dehydrogenase (lipoamide) (EC 1.2.4.1), encoded by aceE.
- Coenzyme A + S-Acetyldihydrolipoamide ⇌ Acetyl-CoA + Dihydrolipoamide in the cytosol. Pyruvate dehydrogenase (dihydrolipoamide) reversible (EC 2.3.1.12), encoded by aceF.

Respiration
- ATP + Diphosphate → ADP + Inorganic triphosphate in the cytosol. Polyphosphate kinase, encoded by ppk1 or ppk2.
- ATP + Phosphate → ADP + Diphosphate in the cytosol. Polyphosphate kinase, encoded by ppk2.

Vitamin B6 metabolism
- O2 + Pyridoxine → Hydrogen peroxide + Pyridoxal in the cytosol. Pyridoxine oxidase (EC 1.4.3.5), encoded by H3L91_RS05410 or pdxH.

Pyridoxine Metabolism
- 2 Hydrogen peroxide + Pyridoxamine → 2 H2O + Ammonium + 0.5 O2 + Pyridoxal in the cytosol. Pyridoxal oxidase (EC 1.4.3.5), encoded by pdxH.

Nucleotides
- ATP + H+ + Sulfate → Adenosine 5'-phosphosulfate + Diphosphate in the cytosol. Sulfate adenylyltransferase (EC 2.7.7.4), encoded by WP_007342482.1 and cysD.

Oxidoreduction of electron transfer metabolites
- H+ + Nicotinamide adenine dinucleotide phosphate - reduced + Succinyl-CoA ⇌ Coenzyme A + Nicotinamide adenine dinucleotide phosphate + Succinic semialdehyde in the cytosol. Succinyl-coA reductase (NADPH) (EC 1.2.1.76), encoded by H3L91_RS06060.

Lipopolysaccharide biosynthesis
- DTDP-L-rhamnose + Nicotinamide adenine dinucleotide phosphate ⇌ DTDP-4-dehydro-6-deoxy-L-mannose + H+ + Nicotinamide adenine dinucleotide phosphate - reduced in the cytosol. DTDP-4-dehydrorhamnose reductase (EC 1.1.1.133), encoded by rfbD.

Cofactor and Prosthetic Group Metabolism
- Hydrogen peroxide + Reduced thioredoxin → 2 H2O + Oxidized thioredoxin in the cytosol. Hydrogen peroxide reductase (thioredoxin) (EC 1.11.1.16), encoded by trxA and H3L91_RS07525.

Amino acids and related molecules
- L-Cysteine + H2O → H+ + Hydrogen sulfide + Ammonium + Pyruvate in the cytosol. Tryptophanase  L cysteine (EC 4.4.1.1, 4.4.1.28, 4.4.1.8), encoded by H3L91_RS04975.